Transport, Outer Membrane in an organism or community that the file does not name
Subsystem of GCF_001718795.1 (allons42/eBiota), a genome-scale metabolic model of an organism or community that the file does not name. It holds 37 reactions and 17 genes.
The model file names no subsystems; reactions are grouped by the subsystem or pathway that their identifiers have in BiGG, VMH, KEGG or MetaCyc, so a group may be only a fragment of its pathway.

- 3,4-Dihydroxybenzoate [extracellular space] <=> 3,4-Dihydroxybenzoate [periplasm]. 3,4DHBZt2, encoded by WP_059547962.1.
- 3,4-Dihydroxy-trans-cinnamate [extracellular space] <=> 3,4-Dihydroxy-trans-cinnamate [periplasm]. DHCINM transport via diffusion  extracellular to periplasm, no gene assigned.
- 3-Methylbutanoic acid [extracellular space] <=> 3-Methylbutanoic acid [periplasm]. 3-methylbutanoic acid transport via diffusion (extracellular to periplasm), encoded by WP_040141411.1 or WP_069243174.1.
- 4-Hydroxybenzaldehyde [extracellular space] <=> 4-Hydroxybenzaldehyde [periplasm]. 4-hydroxybenzaldehyde transport via diffusion (extracellular to periplasm), encoded by WP_040141411.1 or WP_069243174.1.
- 4-Hydroxybenzoate [extracellular space] <=> 4-Hydroxybenzoate [periplasm]. 4-Hydroxybenzoate transport (extracellular), encoded by WP_040141411.1 or WP_069243174.1.
- Arsenate [extracellular space] <=> Arsenate [periplasm]. Arsenate transporter (extracellular to periplasm), encoded by WP_040141411.1 or WP_069243174.1.
- Butanol [extracellular space] <=> Butanol [periplasm]. Butanol transport via diffusion (extracellular to periplasm), encoded by WP_040141411.1 or WP_069243174.1.
- Benzoate [extracellular space] <=> Benzoate [periplasm]. Benzoate transport via diffusion (extracellular to periplasm), encoded by WP_040141411.1 or WP_069243174.1.
- Choline sulfate [extracellular space] <=> Choline sulfate [periplasm]. CHOLS LPAREN ex RPAREN, encoded by WP_040143700.1.
- Chloramphenicol [periplasm] + H+ [periplasm] => H+ [cytosol] + Chloramphenicol [extracellular space]. Chloramphenicol transport via TolC system, encoded by WP_040141730.1 or WP_069241705.1 or (WP_040141730.1 and WP_069241705.1).
- Coniferol [extracellular space] <=> Coniferol [periplasm]. Conyferyl alcohol transport via diffusion  extracellular to periplasm, no gene assigned.
- Chromate [extracellular space] <=> Chromate [periplasm]. Cromate transport via diffusion (extracellular to periplasm), encoded by WP_040141411.1 or WP_069243174.1.
- Doxorubicin [periplasm] + H+ [periplasm] => H+ [cytosol] + Doxorubicin [extracellular space]. Doxorubicin transport via TolC system, encoded by WP_040141730.1 or WP_069241705.1 or (WP_040141730.1 and WP_069241705.1).
- Fe(III)dicitrate [extracellular space] + H+ [periplasm] => H+ [cytosol] + Fe(III)dicitrate [periplasm]. Ferric-dicitrate transport via ton system (extracellular), encoded by WP_034182824.1 or (WP_034182824.1 and WP_040144638.1) or (WP_034182824.1 and WP_069240967.1).
- Fe-enterobactin [extracellular space] + H+ [periplasm] => H+ [cytosol] + Fe-enterobactin [periplasm]. Fe-enterobactin transport via ton system (extracellular), encoded by WP_034182824.1 or (WP_034182824.1 and WP_040144638.1) or (WP_034182824.1 and WP_069240967.1).
- Ferroxamine [extracellular space] + H+ [periplasm] => H+ [cytosol] + Ferroxamine [periplasm]. Ferroxamine transport via ton system (extracellular), encoded by (WP_034182824.1 and WP_059544139.1) or (WP_034182824.1 and WP_069240967.1) or (WP_034182824.1 and WP_069242052.1) or (WP_034182824.1 and WP_040144638.1 and WP_059544139.1) or (WP_034182824.1 and WP_040144638.1 and WP_069242604.1).
- Fusidic acid [periplasm] + H+ [periplasm] => H+ [cytosol] + Fusidic acid [extracellular space]. Fusidic acid transport via TolC system, encoded by WP_040141730.1 or WP_069241705.1 or (WP_040141730.1 and WP_069241705.1).
- Guanine [extracellular space] <=> Guanine [periplasm]. Guanine transport via diffusion (extracellular to periplasm), encoded by WP_040141411.1 or WP_069243174.1.
- Bicarbonate [extracellular space] <=> Bicarbonate [periplasm]. Bicarbonate transport via diffusion (extracellular to periplasm), no gene assigned.
- 4-Hydroxyphenylacetate [extracellular space] <=> 4-Hydroxyphenylacetate [periplasm]. 4-hydroxyphenylacetate transport via diffusion (extracellular to periplasm), encoded by WP_069240911.1.
- L-Cysteate [extracellular space] <=> L-Cysteate [periplasm]. L-cysteate transport via ABC system  (extracellular to periplasm), encoded by WP_040141411.1 or WP_069243174.1.
- Maltohexaose [extracellular space] => Maltohexaose [periplasm]. Maltohexaose transport via diffusion (extracellular to periplasm) irreversible, no gene assigned.
- Maltose [extracellular space] => Maltose [periplasm]. MaltoseMaltotriose transport via diffusion (extracellular to periplasm) irreversible, no gene assigned.
- H+ [periplasm] + Minocycline [periplasm] => H+ [cytosol] + Minocycline [extracellular space]. Minocycline transport via TolC system, encoded by WP_040141730.1 or WP_069241705.1 or (WP_040141730.1 and WP_069241705.1).
- Nitrogen [extracellular space] <=> Nitrogen [periplasm]. Nitrogen exchange, diffusion (extra-organism to periplasm), encoded by WP_040141411.1 or WP_069243174.1.
- Oxalate [extracellular space] <=> Oxalate [periplasm]. Oxalate:Formate antiporter (extracellular to periplasm), encoded by WP_040141411.1 or WP_069243174.1.
- Protoheme [periplasm] => Protoheme [extracellular space]. Protoheme transport irreversible out via diffusion (periplasm to extracellular), no gene assigned.
- P-methyltoluene [extracellular space] <=> P-methyltoluene [periplasm]. P Xylt1, no gene assigned.
- H+ [periplasm] + Salmochelin-S4-Fe-III [extracellular space] => H+ [cytosol] + Salmochelin-S4-Fe-III [periplasm]. Salmochelin S4 Fe III transport via ton system extracellular, encoded by WP_034182824.1 or WP_040144271.1 or (WP_034182824.1 and WP_040144638.1) or (WP_034182824.1 and WP_069243384.1) or (WP_034182824.1 and WP_040144638.1 and WP_069241931.1) or (WP_034182824.1 and WP_040144638.1 and WP_069242754.1) or (WP_034182824.1 and WP_040144638.1 and WP_069243384.1).
- Trans 4 Hydroxycinnamate [extracellular space] <=> Trans 4 Hydroxycinnamate [periplasm]. T4HCINNM transport via diffusion  extracellular to periplasm, no gene assigned.
- Toluene [extracellular space] <=> Toluene [periplasm]. Toluene  outer membrane porin transport, encoded by WP_040141411.1 or WP_069243174.1.
- H+ [periplasm] + Tetracycline [periplasm] => H+ [cytosol] + Tetracycline [extracellular space]. Tetracycline transport via TolC system, encoded by WP_040141730.1 or WP_069241705.1 or (WP_040141730.1 and WP_069241705.1).
- Uridine [extracellular space] <=> Uridine [periplasm]. Uridine transport via diffusion (extracellular to periplasm), no gene assigned.
- Novobiocin [extracellular space] <=> Novobiocin [periplasm]. Novobiocin transport via diffusion (extracellular to periplasm), spontaneous (no gene).
- H+ [periplasm] + Novobiocin [periplasm] => H+ [cytosol] + Novobiocin [extracellular space]. Novobiocin transport via TolC system, encoded by WP_040141730.1 or WP_069241705.1 or (WP_040141730.1 and WP_069241705.1).
- Rifampin [extracellular space] <=> Rifampin [periplasm]. Rifampin transport via diffusion (extracellular to periplasm), spontaneous (no gene).
- H+ [periplasm] + Rifampin [periplasm] => H+ [cytosol] + Rifampin [extracellular space]. Rifampin transport via TolC system, encoded by WP_040141730.1 or WP_069241705.1 or (WP_040141730.1 and WP_069241705.1).